6-hydroxymethyl-dihydropterin diphosphate biosynthesis II (Methanocaldococcus) in Anaerostipes caccae
Subsystem of 105841.0 (lanl/friendlyNets), a genome-scale metabolic model of Anaerostipes caccae. It holds 3 reactions.
The model file names no subsystems; reactions are grouped by the subsystem or pathway that their identifiers have in BiGG, VMH, KEGG or MetaCyc, so a group may be only a fragment of its pathway.

- H2O + GTP -> PPi + Formate + 2 H+ + (4R)-4-[(S)-(2-amino-4-oxo-3,4,7,8-tetrahydropteridin-6-yl)(hydroxy)methyl]-1,3,2-dioxaphospholan-2-olate 2-oxide in the cytosol. GTP cyclohydrolase IV (EC 3.5.4.39), no gene assigned.
- (4R)-4-[(S)-(2-amino-4-oxo-3,4,7,8-tetrahydropteridin-6-yl)(hydroxy)methyl]-1,3,2-dioxaphospholan-2-olate 2-oxide + H2O -> (1S,2R)-1-(2-amino-4-oxo-3,4,7,8-tetrahydropteridin-6-yl)-1,3-dihydroxypropan-2-yl phosphate + H+ in the cytosol. 7,8-dihydroneopterin 2',3'-cyclic phosphate 2'-phosphodiesterase, no gene assigned.
- H2O + (1S,2R)-1-(2-amino-4-oxo-3,4,7,8-tetrahydropteridin-6-yl)-1,3-dihydroxypropan-2-yl phosphate -> Phosphate + Dihydroneopterin in the cytosol. RXN-12358 (EC 3.6.1.-), no gene assigned.